# Cobalamin transport and metabolism - Gordonia sp. SMJS1
KEGG pathway gos04980
Organism: Gordonia sp. SMJS1 (Prokaryotes > Bacteria > Actinomycetota > Gordonia)
The steps and any description are KEGG's general ones. This genome's genes are matched to them by orthology.
Only part of this genome's gene assignments is listed here.
Class: Organismal Systems > Digestive system

Interactions and regulation (reference wiring, genes placed by orthology)
- Key: -> activation, -| inhibition, => induced expression, =| repressed expression, --- binding, -+- dissociation, ..> indirect effect, -/- lost interaction, ... state change.
- Cobamide coenzyme -> scpA
- Cobamide coenzyme --- meaB
- meaB --- scpA

Genes
- metH (QAD21_11780): methionine synthase [K00548; EC 2.1.1.13]
- scpA (QAD21_11685): methylmalonyl-CoA mutase [K01847; EC 5.4.99.2]
- meaB (QAD21_11690): GTPase [K07588; EC 3.6.5.-]
